Bacteroides_massiliensis_B846dnLKV334 (opencobra/cobratoolbox): Energy metabolism
Organism: Phocaeicola massiliensis
9 reactions and 29 genes.

- 4 H+ [extracellular space] + ADP [cytosol] + phosphate [cytosol] → H2O [cytosol] + 3 H+ [cytosol] + ATP [cytosol]. ATP synthase (four protons for one ATP), encoded by (1121098.3.peg.1472 and 1121098.3.peg.1473 and 1121098.3.peg.1474 and 1121098.3.peg.1475 and 1121098.3.peg.1476 and 1121098.3.peg.1477 and 1121098.3.peg.1478) or (1121098.3.peg.934 and 1121098.3.peg.935 and 1121098.3.peg.937 and 1121098.3.peg.938 and 1121098.3.peg.939 and 1121098.3.peg.940 and 1121098.3.peg.941 and 1121098.3.peg.942).
- 2 H+ [cytosol] + 0.5 O2 [cytosol] + Ubiquinol-8 [cytosol] → H2O [cytosol] + 2 H+ [extracellular space] + Ubiquinone-8 [cytosol]. cytochrome oxidase bd (ubiquinol-8: 2 protons), encoded by 1121098.3.peg.842 and 1121098.3.peg.843.
- Reduced ferredoxin → Hydrogen + Oxidized ferredoxin in the cytosol. hydrogen:ferredoxin oxidoreductase, no gene assigned.
- 2 H+ [cytosol] + Ubiquinone-8 [cytosol] + Hydrogen [cytosol] → 2 H+ [extracellular space] + Ubiquinol-8 [cytosol]. hydrogenase (ubiquinone-8: 2 protons), encoded by unknown genes and g.29559.CDS.667 and unknown genes.
- H+ + NADH + Ubiquinone-8 → NAD+ + Ubiquinol-8 in the cytosol. NADH dehydrogenase (ubiquinone-8 ), encoded by g.29559.CDS.1088.
- 4.5 H+ [cytosol] + NADH [cytosol] + Ubiquinone-8 [cytosol] → 3.5 H+ [extracellular space] + NAD+ [cytosol] + Ubiquinol-8 [cytosol]. NADH dehydrogenase (ubiquinone-8 & 3.5 protons) (EC 1.6.5.3), encoded by g.29559.CDS.3246 and g.29559.CDS.3919 and g.29559.CDS.3379 and g.29559.CDS.3421 and unknown gene and g.29559.CDS.3371 and g.29559.CDS.3617 and unknown gene and g.29559.CDS.3796 and unknown gene and g.29559.CDS.3198 and g.29559.CDS.3452 and g.29559.CDS.3617 and g.29559.CDS.3321.
- H+ + 2-Demethylmenaquinone 8 + NADH → NAD+ + 2-Demethylmenaquinol 8 in the cytosol. NADH dehydrogenase (demethylmenaquinone-8 & 0 protons), encoded by g.29559.CDS.1088.
- 2 H+ [cytosol] + 0.5 O2 [cytosol] + Menaquinol 8 [cytosol] → H2O [cytosol] + 2 H+ [extracellular space] + Menaquinone 8 [cytosol]. cytochrome oxidase bd (menaquinol-8: 2 protons), encoded by 1121098.3.peg.842 and 1121098.3.peg.843.
- H+ + NADH + Menaquinone 8 → NAD+ + Menaquinol 8 in the cytosol. NADH dehydrogenase (menaquinone-8 & 0 protons), encoded by g.29559.CDS.1088.

Genes: 1121098.3.peg.1472, 1121098.3.peg.1473, 1121098.3.peg.1474, 1121098.3.peg.1475, 1121098.3.peg.1476, 1121098.3.peg.1477, 1121098.3.peg.1478, 1121098.3.peg.934, 1121098.3.peg.935, 1121098.3.peg.937, 1121098.3.peg.938, 1121098.3.peg.939, 1121098.3.peg.940, 1121098.3.peg.941, 1121098.3.peg.942, 1121098.3.peg.842, 1121098.3.peg.843, g.29559.CDS.667, g.29559.CDS.1088, g.29559.CDS.3246, g.29559.CDS.3919, g.29559.CDS.3379, g.29559.CDS.3421, g.29559.CDS.3371, g.29559.CDS.3617, g.29559.CDS.3796, g.29559.CDS.3198, g.29559.CDS.3452, g.29559.CDS.3321